AGORA2 Lachnobacterium bovis DSM 14045: Thiamine metabolism
Organism: Lachnobacterium bovis DSM 14045
7 reactions and 8 genes.
Reactions are grouped by the subsystem they have in other AGORA2 strains.

- 5-amino-1-(5-phospho-D-ribosyl)imidazole + Water -> 4-Amino-5-hydroxymethyl-2-methylpyrimidine + glycolaldehyde + 0.5 O2 + hydrogenphosphate in the cytoplasm. 4-amino-5-hydroxymethyl-2-methylpyrimidine synthetase, encoded by BLV79_RS06345.
- 4-Amino-5-hydroxymethyl-2-methylpyrimidine + ATP -> 4-Amino-2-methyl-5-phosphomethylpyrimidine + ADP + proton in the cytoplasm. hydroxymethylpyrimidine kinase (ATP) (EC 2.7.1.49), encoded by BLV79_RS06430.
- 4-Amino-2-methyl-5-phosphomethylpyrimidine + ATP -> 2-Methyl-4-amino-5-hydroxymethylpyrimidine diphosphate + ADP in the cytoplasm. phosphomethylpyrimidine kinase (EC 2.7.4.7), encoded by BLV79_RS06430.
- 5-amino-1-(5-phospho-D-ribosyl)imidazole + Water + Nicotinamide adenine dinucleotide -> 4-Amino-2-methyl-5-phosphomethylpyrimidine + 2 Formate + 3 proton + Nicotinamide adenine dinucleotide - reduced in the cytoplasm. 4-amino-2-methyl-5-phosphomethylpyrimidine synthetase, no gene assigned.
- ATP + L-cysteine + 1-deoxy-D-xylulose 5-phosphate + L-tyrosine -> 4-Hydroxy-benzyl alcohol + 4-Methyl-5-(2-phosphoethyl)-thiazole + L-alanine + AMP + Carbon dioxide + Water + proton + Diphosphate in the cytoplasm. thiazole phosphate synthesis, encoded by BLV79_RS06330 and unknown genes and (BLV79_RS04520 or BLV79_RS06115) and BLV79_RS06325 and unknown gene.
- ATP + Thiamin -> AMP + proton + Thiamine diphosphate in the cytoplasm. Thiamin Pyrophosphokinase (Ec 2.7.6.2), encoded by BLV79_RS11645.
- ATP + Thiamin monophosphate -> ADP + Thiamine diphosphate in the cytoplasm. thiamine-phosphate kinase (EC 2.7.4.16), encoded by BLV79_RS08250.

Genes: BLV79_RS06345, BLV79_RS06430, BLV79_RS06330, BLV79_RS04520, BLV79_RS06115, BLV79_RS06325, BLV79_RS11645, BLV79_RS08250